One subsystem of Catabacter (bioasp/seed2lp), a genome-scale metabolic model of Christensenella hongkongensis: 27 reactions and 18 genes.
The model file names no subsystems; reactions are grouped by the subsystem or pathway that their identifiers have in BiGG, VMH, KEGG or MetaCyc, so a group may be only a fragment of its pathway.

- N-Acetyl-L-glutamate + ATP -> N-Acetyl-L-glutamyl 5-phosphate + ADP in the cytosol. Acetylglutamate kinase (EC 2.7.2.8), encoded by WP_046442446.1.
- N-Acetyl-L-glutamate 5-semialdehyde + NADP+ + Phosphate <-> N-Acetyl-L-glutamyl 5-phosphate + H+ + NADPH in the cytosol. N-acetyl-g-glutamyl-phosphate reductase (EC 1.2.1.38), encoded by WP_046442445.1.
- S-Adenosyl-L-methionine + H+ -> S-Adenosylmethioninamine + CO2 in the cytosol. Adenosylmethionine decarboxylase (EC 4.1.1.50), encoded by WP_046444895.1.
- S-Adenosylmethioninamine + Putrescine -> 5-Methylthioadenosine + H+ + Spermidine in the cytosol. Spermidine synthase (EC 2.5.1.16), encoded by WP_046444896.1.
- 5-Methylthioadenosine + Phosphate -> Adenine + 5-Methylthio-5-deoxy-D-ribose 1-phosphate in the cytosol. 5  methylthioadenosine phosphorylase (EC 2.4.2.28), no gene assigned.
- 5-Methylthio-5-deoxy-D-ribose 1-phosphate <-> 5-Methylthio-5-deoxy-D-ribulose 1-phosphate in the cytosol. 5-methylthioribose-1-phosphate isomerase (EC 5.3.1.23), encoded by WP_046443755.1.
- 5-Methylthio-5-deoxy-D-ribulose 1-phosphate -> H2O + 2,3-diketo-5-methylthio-1-phosphopentane in the cytosol. 5-Methylthio-5-deoxy-D-ribulose 1-phosphate dehydratase (EC 4.2.1.109), no gene assigned.
- 3 H2O + 2 NAD+ + 2,3-diketo-5-methylthio-1-phosphopentane -> Formate + 4 H+ + 2 NADH + Phosphate + 2-keto-4-methylthiobutyrate in the cytosol. 2,3-diketo-5-methylthio-1-phosphopentane degradation reaction, no gene assigned.
- L-Glutamate + 2-keto-4-methylthiobutyrate -> 2-Oxoglutarate + L-Methionine in the cytosol. 2-keto-4-methylthiobutyrate transamination (EC 2.6.1.5, 2.6.1.57), no gene assigned.
- N2-Acetyl-L-ornithine + 2-Oxoglutarate <-> N-Acetyl-L-glutamate 5-semialdehyde + L-Glutamate in the cytosol. Acetylornithine transaminase (EC 2.6.1.11), encoded by WP_046442447.1.
- ATP + L-Glutamate -> ADP + L-Glutamate 5-phosphate in the cytosol. Glutamate 5-kinase (EC 2.7.2.11), encoded by WP_046443461.1.
- L-Glutamate 5-phosphate + H+ + NADPH -> L-Glutamate 5-semialdehyde + NADP+ + Phosphate in the cytosol. Glutamate-5-semialdehyde dehydrogenase (EC 1.2.1.41), encoded by WP_046443582.1.
- L-Glutamate 5-semialdehyde -> 1-Pyrroline-5-carboxylate + H+ + H2O in the cytosol. L-glutamate 5-semialdehyde dehydratase (spontaneous), spontaneous (no gene).
- 1-Pyrroline-5-carboxylate + 2 H+ + NADPH -> NADP+ + L-Proline in the cytosol. Pyrroline-5-carboxylate reductase (EC 1.5.1.2), encoded by WP_082103540.1.
- 1-Pyrroline-5-carboxylate + 2 H+ + NADH -> NAD+ + L-Proline in the cytosol. Pyrroline-5-carboxylate reductase(nadh) (EC 1.5.99.8), encoded by WP_082103540.1.
- 2-Oxoglutarate + Ornithine -> L-Glutamate + L-Glutamate 5-semialdehyde in the cytosol. Ornithine transaminase (EC 2.6.1.13), encoded by WP_046442447.1.
- 2-Oxoglutarate + Putrescine -> 4-Aminobutanal + L-Glutamate in the cytosol. Putrescine Transaminase (EC 2.6.1.82), no gene assigned.
- 4-Aminobutanal + H2O + NAD+ -> 4-Aminobutanoate + 2 H+ + NADH in the cytosol. Aminobutyraldehyde dehydrogenase (EC 1.2.1.3), encoded by WP_046444948.1.
- 2 ATP + L-Glutamine + H2O + Bicarbonate -> 2 ADP + Carbamoyl phosphate + L-Glutamate + 2 H+ + Phosphate in the cytosol. Carbamoyl-phosphate synthase (glutamine-hydrolysing) (EC 6.3.5.5), encoded by WP_046442448.1 and WP_046443100.1.
- Carbamoyl phosphate + Ornithine <-> L-Citrulline + H+ + Phosphate in the cytosol. Ornithine carbamoyltransferase (EC 2.1.3.3), encoded by WP_046443777.1 or WP_046443783.1.
- L-Aspartate + ATP + L-Citrulline -> AMP + N(omega)-(L-Arginino)succinate + H+ + Diphosphate in the cytosol. Argininosuccinate synthase (EC 6.3.4.5), encoded by WP_046443595.1.
- N(omega)-(L-Arginino)succinate <-> L-Arginine + Fumarate in the cytosol. Argininosuccinate lyase (EC 4.3.2.1), encoded by WP_046443587.1.
- L-Arginine + H+ -> Agmatine + CO2 in the cytosol. Arginine decarboxylase (EC 4.1.1.19), encoded by WP_046442261.1.
- Agmatine + H2O -> Putrescine + Urea in the cytosol. Agmatinase (EC 3.5.3.11), no gene assigned.
- H+ + NADH + Succinic semialdehyde <-> Gamma-hydroxybutyrate + NAD+ in the cytosol. Gamma-hydroxybutyrate dehydrogenase (NADH) (EC 1.1.1.61), no gene assigned.
- H+ + Ornithine -> CO2 + Putrescine in the cytosol. Ornithine Decarboxylase (EC 4.1.1.17), encoded by WP_046442261.1.
- H2O + NAD+ + Succinic semialdehyde -> 2 H+ + NADH + Succinate in the cytosol. Succinate-semialdehyde dehydrogenase (NAD) (EC 1.2.1.24), encoded by WP_046444174.1.

Genes: WP_046444948.1, WP_046442446.1, WP_046442447.1, WP_046444895.1, WP_046442445.1, WP_046442261.1, WP_046443587.1, WP_046443595.1, WP_046442448.1, WP_046443100.1, WP_046443582.1, WP_046443461.1, WP_046443755.1, WP_046443777.1, WP_046443783.1, WP_082103540.1, WP_046444896.1, WP_046444174.1

Subsystem: Arginine and proline metabolism